Pentose phosphate pathway in Gardnerella vaginalis
Subsystem of 2702.327 (emmamglass/bacterialvaginosis_interactions), a genome-scale metabolic model of Gardnerella vaginalis. It holds 16 reactions and 23 genes.
The model file names no subsystems; reactions are grouped by the subsystem or pathway that their identifiers have in BiGG, VMH, KEGG or MetaCyc, so a group may be only a fragment of its pathway.
Identifiers like gvg:HMPREF0421_21326 are KEGG genes, often of other species, which seem to stand in for this genome's matching genes.

1. 6-phosphoglucose dehydrogenase, EC 1.1.1.49
   NADP + beta-D-Glucose 6-phosphate <=> 6-phospho-D-glucono-1-5-lactone + NADPH + H+  (cytosol)
   Genes: gvg:HMPREF0421_21326

2. 6-Phosphogluconolactonase, EC 3.1.1.31
   H2O + 6-phospho-D-glucono-1-5-lactone <=> 6-Phospho-D-gluconate + H+  (cytosol)
   Genes: gvg:HMPREF0421_21328

3. Phosphogluconate Dehydrogenase (Decarboxylating), EC 1.1.1.351, 1.1.1.44
   NADP + 6-Phospho-D-gluconate <=> NADPH + CO2 + D-Ribulose5-phosphate  (cytosol)
   Genes: gvh:HMPREF9231_0192 or snu:SPNA45_01674 or gvg:HMPREF0421_20299

4. 5-phosphoribose isomerase, EC 5.3.1.6
   ribose-5-phosphate <=> D-Ribulose5-phosphate  (cytosol)
   Genes: gvg:HMPREF0421_20386

5. Erythrose-4-Phosphate Epimerase, EC 5.1.3.1
   D-Ribulose5-phosphate <=> D-Xylulose5-phosphate  (cytosol)
   Genes: gvg:HMPREF0421_20813

6. D-Xylulose 5-Phosphate D-Glyceraldehyde-3-Phosphate-Lyase (Adding Phosphate; Acetyl-Phosphate-Forming), EC 4.1.2.22, 4.1.2.9
   D-Xylulose5-phosphate + Phosphate => H2O + Glyceraldehyde3-phosphate + Acetylphosphate  (cytosol)
   Genes: gvg:HMPREF0421_20576

7. 2-Deoxy-D-Ribose-5-Phosphate Acetaldehyde-Lyase (D-Glyceraldehyde-3-Phosphate-Forming), EC 4.1.2.4
   deoxyribose-5-phosphate <=> Acetaldehyde + Glyceraldehyde3-phosphate  (cytosol)
   Genes: gvh:HMPREF9231_0152

8. Transketolase, EC 2.2.1.1
   D-Xylulose5-phosphate + alpha-D-Ribose 5-phosphate <=> Sedoheptulose7-phosphate + Glyceraldehyde3-phosphate  (cytosol)
   Genes: apv:Apar_0129 or gva:HMPREF0424_0902

9. D-Fructose 6-phosphate:D-glyceraldehyde-3-phosphate glycolaldehyde transferase, EC 2.2.1.1
   D-Xylulose5-phosphate + D-Erythrose4-phosphate <=> Glyceraldehyde3-phosphate + 6-O-phosphonato-beta-D-fructofuranose  (cytosol)
   Genes: apv:Apar_0129 or gva:HMPREF0424_0902

10. Transaldolase, EC 2.2.1.2
   Glyceraldehyde3-phosphate + Sedoheptulose7-phosphate <=> D-fructose-6-phosphate + D-Erythrose4-phosphate  (cytosol)
   Genes: gvg:HMPREF0421_20790

11. Gluconokinase, EC 2.7.1.12
   GLCN + ATP <=> ADP + H+ + 6-Phospho-D-gluconate  (cytosol)
   Genes: gvg:HMPREF0421_20297

12. Phosphoglucomutase, EC 5.4.2.2, 5.4.2.7
   Ribose 1-phosphate <=> alpha-D-Ribose 5-phosphate  (cytosol)
   Genes: stur:STURON_00823 or gvh:HMPREF9231_1168 or jaz:YQ44_22100

13. Ribokinase, EC 2.7.1.15
   ATP + D-Ribose <=> ribose-5-phosphate + ADP + H+  (cytosol)
   Genes: phau:PH4a_17015 or mbj:KQ51_01759 or gvh:HMPREF9231_0080 or gvg:HMPREF0421_21161 or gvh:HMPREF9231_0149

14. 5-phosphoribose pyrophosphorylase, EC 2.7.6.1
   ATP + ribose-5-phosphate <=> AMP + H+ + PRPP  (cytosol)
   Genes: gvg:HMPREF0421_21160 or gvg:HMPREF0421_20861

15. 2-Deoxy-D-ribose 1-phosphate 1,5-phosphomutase, EC 5.4.2.7
   deoxyribose-1-phosphate <=> deoxyribose-5-phosphate  (cytosol)
   Genes: jaz:YQ44_22100

16. Deoxyribokinase, EC 2.7.1.15
   ADP + H+ + deoxyribose-5-phosphate <=> Thyminose + ATP  (cytosol)
   Genes: phau:PH4a_17015 or mbj:KQ51_01759 or gvh:HMPREF9231_0080 or gvg:HMPREF0421_21161 or gvh:HMPREF9231_0149